Lysine biosynthesis - Rhizobium sp. SL42
KEGG pathway rhiu00300
Organism: Rhizobium sp. SL42 (Prokaryotes > Bacteria > Alphaproteobacteria > Rhizobium)
Derived from the reference map by orthology, which does not show that the pathway is active here.
Only part of this genome's gene assignments is listed here.
Class: Metabolism > Amino acid metabolism

Reactions:
- L-Aspartate => 4-Phospho-L-aspartate. ATP + L-Aspartate <=> ADP + 4-Phospho-L-aspartate (R00480, EC 2.7.2.4). Catalysed by aspartate kinase: IM739_00855.
- 2,3,4,5-Tetrahydrodipicolinate => N-Succinyl-2-L-amino-6-oxoheptanedioate. Succinyl-CoA + 2,3,4,5-Tetrahydrodipicolinate + H2O <=> CoA + N-Succinyl-2-L-amino-6-oxoheptanedioate (R04365, EC 2.3.1.117). Catalysed by 2,3,4,5-tetrahydropyridine-2,6-dicarboxylate N-succinyltransferase: dapD (IM739_05090).
